Pathway: Nitrogen metabolism - Rhodococcus sp. 11-3
KEGG pathway rhou00910
Organism: Rhodococcus sp. 11-3 (Prokaryotes > Bacteria > Actinomycetota > Rhodococcus)
The steps and any description are KEGG's general ones. This genome's genes are matched to them by orthology.
Only part of this genome's gene assignments is listed here.
Class: Metabolism > Energy metabolism

The biological process of the nitrogen cycle is a complex interplay among different microorganisms catalyzing different reactions, where nitrogen is found in various oxidation states ranging from +5 in nitrate to -3 in ammonia. The core nitrogen cycle involves four reduction pathways and two oxidation pathways. Nitrogen fixation is the process of reducing atmospheric molecular nitrogen to ammonia, a biologically useful reduced form incorporated into amino acids and other vital compounds. The ability of fixing atmospheric nitrogen by the nitrogenase enzyme complex is present in restricted prokaryotes (diazotrophs). The other reduction pathways are assimilatory nitrate reduction and dissimilatory nitrate reduction both for conversion to ammonia, and denitrification. Denitrification is a respiration in which nitrate or nitrite is reduced as a terminal electron acceptor under low oxygen or anoxic conditions, producing gaseous nitrogen compounds (N2, NO and N2O) to the atmosphere. The two oxidation pathways are nitrification and anaerobic ammonium oxidation (anammox). Nitrification is the oxidation of ammonia (NH3) with oxygen into nitrite followed by the oxidation of nitrite into nitrate. The first step is performed by ammonia-oxidizing microorganisms (e.g., Nitrosomonas and Nitrosococcus) and the second step by nitrite-oxidizing microorganisms (e.g., Nitrobacter). Anammox is a biochemical process of oxidizing ammonium (NH4+) into dinitrogen gas (N2) using nitrite as an electron acceptor. It occurs in the anammoxosome, a membrane bound compartment inside the cytoplasm, of anammox bacteria (e.g., Planctomycetes).

Dissimilatory nitrate reduction, nitrate => ammonia (module M00530, complete in this genome):
1) Nitrate => Nitrite. Nitrite + Acceptor + H2O <=> Nitrate + Reduced acceptor (R00798, EC 1.7.99.-). Catalysed by nitrate reductase / nitrite oxidoreductase, beta subunit: narH (KZJ41_12875); nitrate reductase gamma subunit: narI (KZJ41_12885). Alternatively: Nitrate + Hydroquinone <=> Nitrite + Quinone + H2O (R09497, EC 1.7.5.1). Catalysed by nitrate reductase / nitrite oxidoreductase, beta subunit: narH; nitrate reductase gamma subunit: narI.
2) Nitrite => Ammonia. Ammonia + 3 NAD+ + 2 H2O <=> Nitrite + 3 NADH + 3 H+ (R00787, EC 1.7.1.15, 1.7.1.4). Catalysed by nitrite reductase (NADH) large subunit: nirB (KZJ41_18085); nitrite reductase (NADH) small subunit: nirD (KZJ41_18080); nitrite reductase [NAD(P)H] large subunit: nirB (KZJ41_14730).

Further reactions:
  Nitrite => Ammonia. Ammonia + 3 NADP+ + 2 H2O <=> Nitrite + 3 NADPH + 3 H+ (R00789, EC 1.7.1.4). Catalysed by nitrite reductase [NAD(P)H] large subunit: nirB.
  Ammonia => L-Glutamine. ATP + L-Glutamate + Ammonia <=> ADP + Orthophosphate + L-Glutamine (R00253, EC 6.3.1.2). Catalysed by glutamine synthetase: KZJ41_23345.
  L-Glutamate <=> Ammonia. L-Glutamate + NADP+ + H2O <=> 2-Oxoglutarate + Ammonia + NADPH + H+ (R00248, EC 1.4.1.13, 1.4.1.4). Catalysed by glutamate dehydrogenase (NADP+): gdhA (KZJ41_11775); glutamate synthase (NADPH) large chain: gltB (KZJ41_00270), gltB (KZJ41_15900).
  L-Glutamine => L-Glutamate. 2 L-Glutamate + NADP+ <=> L-Glutamine + 2-Oxoglutarate + NADPH + H+ (R00114, EC 1.4.1.13). Catalysed by glutamate synthase (NADPH) large chain: gltB.
  Formamide => Ammonia + Formate. Formamide + H2O <=> Formate + Ammonia (R00524, EC 3.5.1.49). Catalysed by formamidase: KZJ41_02795.

Modules complete in this genome:
  Dissimilatory nitrate reduction, nitrate => ammonia (M00530)
